CYTOCHROME METABOLISM in an organism or community that the file does not name
Subsystem of reduced_model_S41 (LewisLabUCSD/iCHO3K), a genome-scale metabolic model of an organism or community that the file does not name. It holds 7 reactions and 14 genes.

reaction | equation | compartment | EC | gene rule | PMID
FAH1: Fatty acid omega-hydroxylase | H+ + o2 + NADPH + dodecanoate (n-c12:0) => h2o + NADP+ + omega hydroxy dodecanoate (n-c12:0) | cytosol | - | (LOC100767149 or LOC100767921 or LOC100768211 or LOC100768783 or LOC100769255 or LOC100755384 or LOC100773614 or LOC100750743) and Por | -
FAH2: Fatty acid omega-hydroxylase | H+ + o2 + NADPH + tetradecanoate (n-c14:0) => h2o + NADP+ + omega hydroxy tetradecanoate (n-c14:0) | cytosol | - | LOC100767149 or LOC100767921 or LOC100768211 or LOC100768783 or LOC100750743 | -
FAH3: Fatty acid omega-hydroxylase | H+ + o2 + NADPH + hexadecanoate (n-c16:0) => h2o + NADP+ + omega hydroxy hexadecanoate (n-c16:0) | cytosol | 1.14.13. | LOC100767149 or LOC100767921 or LOC100768211 or LOC100768783 or LOC100750743 | -
P4502A6: cytochrome P450 2A6 | H+ + o2 + NADPH + coumarin; 2h-1-benzopyran-2-one => h2o + NADP+ + umbelliferone; 7-hydroxy-2h-1-benzopyran-2-one | cytosol | - | Cyp2a17 or LOC100772358 | -
P4502C9: cytochrome P450 2C9 | H+ + o2 + NADPH + tolbutamide c => h2o + NADP+ + 4mtolbutamide c | cytosol | - | LOC100754177 | -
P4502F1: cytochrome P450 2F1 | H+ + o2 + NADPH + naphthalene => h2o + NADP+ + naphthalene epoxide | cytosol | - | LOC100771787 | -
P4504F123r: cytochrome p450 4F12/4F2 | o2 + H+ + NADPH + ebastine c => h2o + NADP+ + hydroxylated ebastine | endoplasmic reticulum | - | LOC100766524 | -